One subsystem of Path2Models BMID000000142592, a genome-scale metabolic model of Leuconostoc carnosum (strain JB16): 2 reactions and 2 genes.
The model assigns no subsystems; reactions are grouped by the KEGG pathway of their KEGG reaction, so a group may be only a fragment of its pathway. Arrows are two-way because the pipeline did not curate directions.

reaction | equation | compartment | EC | gene rule | PMID
1-hydroxymethylnaphthalene:NAD+ oxidoreductase | H(+) + NADH(2-) + 1-naphthaldehyde <=> (1-naphthyl)methanol + NAD(+) | intracellular | 1.1.1.1 | C270_00220 or C270_07225 | -
(2-naphthyl)methanol:NAD+ oxidoreductase | H(+) + NADH(2-) + 2-naphthaldehyde <=> (2-naphthyl)methanol + NAD(+) | intracellular | 1.1.1.1, 1.1.1.90 | C270_00220 or C270_07225 | -

Genes: C270_00220, C270_07225

Subsystem: Naphthalene degradation